Path2Models BMID000000141451: Caprolactam degradation
Organism: Bradyrhizobium japonicum USDA 6
3 reactions and 14 genes.
The model assigns no subsystems; reactions are grouped by the KEGG pathway of their KEGG reaction, so a group may be only a fragment of its pathway. Arrows are two-way because the pipeline did not curate directions.

1. (3S)-3-hydroxyacyl-CoA hydro-lyase (MNXR60329_i), EC 4.2.1.17
   H2O + 2,3-didehydroadipoyl-CoA <=> 3-hydroxyadipyl-CoA  (intracellular)
   Genes: BJ6T_21180 or BJ6T_58800 or BJ6T_67310 or BJ6T_74090 or BJ6T_87130

2. (S)-3-hydroxyacyl-CoA:NAD+ oxidoreductase (MNXR60328_i), EC 1.1.1.157, 1.1.1.35
   H(+) + NADH(2-) + 3-oxoadipyl-CoA(5-) <=> 3-hydroxyadipyl-CoA + NAD(+)  (intracellular)
   Genes: BJ6T_14820 or BJ6T_34780 or BJ6T_36220 or BJ6T_74090 or BJ6T_87130

3. epsilon-Caprolactone lactonohydrolase (MNXR15422_i), EC 3.1.1.-, 3.1.1.17
   H2O + hexano-6-lactone <=> H(+) + 6-hydroxyhexanoate  (intracellular)
   Genes: BJ6T_03340 or BJ6T_27230 or BJ6T_30140 or BJ6T_63770 or BJ6T_69450 or BJ6T_69530